Organism: Homo sapiens
Category: Metabolic

## Steps
1. NADH + Dihydroxyacetone phosphate + Hydrogen Ion => NAD + Glycerol 3-phosphate; enzyme: Glycerol-3-phosphate dehydrogenase [NAD(+)], cytoplasmic (GPD1)
2. Myristoleoyl-CoA + Glycerol 3-phosphate => Coenzyme A + LPA(14:1(9Z)/0:0); enzyme: Glycerol-3-phosphate acyltransferase 1, mitochondrial (GPAM)
3. Docosahexaenoyl-CoA + LPA(14:1(9Z)/0:0) => Coenzyme A + PA(14:1(9Z)/22:6(4Z,7Z,10Z,13Z,16Z,19Z)); enzyme: 1-acyl-sn-glycerol-3-phosphate acyltransferase alpha (AGPAT1)
4. Water + PA(14:1(9Z)/22:6(4Z,7Z,10Z,13Z,16Z,19Z)) => DG(14:1(9Z)/22:6(4Z,7Z,10Z,13Z,16Z,19Z)/0:0) + Phosphate; enzyme: Phosphatidate phosphatase LPIN1 (LPIN1)
5. Docosahexaenoyl-CoA + DG(14:1(9Z)/22:6(4Z,7Z,10Z,13Z,16Z,19Z)/0:0) => Coenzyme A + TG(14:1(9Z)/22:6(4Z,7Z,10Z,13Z,16Z,19Z)/22:6(4Z,7Z,10Z,13Z,16Z,19Z)); enzyme: Diacylglycerol O-acyltransferase 1 (DGAT1)

## Linked pathways
Glycolysis via Dihydroxyacetone phosphate

## Proteins
Glycerol-3-phosphate acyltransferase 1, mitochondrial (GPAM, Q9HCL2); Glycerol-3-phosphate dehydrogenase [NAD(+)], cytoplasmic (GPD1, P21695); 1-acyl-sn-glycerol-3-phosphate acyltransferase alpha (AGPAT1, Q99943); Diacylglycerol O-acyltransferase 1 (DGAT1, O75907); Phosphatidate phosphatase LPIN1 (LPIN1, Q14693)

## Metabolites
Coenzyme A; DG(14:1(9Z)/22:6(4Z,7Z,10Z,13Z,16Z,19Z)/0:0); Dihydroxyacetone phosphate; Docosahexaenoyl-CoA; Glycerol 3-phosphate; Hydrogen Ion; LPA(14:1(9Z)/0:0); Myristoleoyl-CoA; NAD; NADH; PA(14:1(9Z)/22:6(4Z,7Z,10Z,13Z,16Z,19Z)); Phosphate; TG(14:1(9Z)/22:6(4Z,7Z,10Z,13Z,16Z,19Z)/22:6(4Z,7Z,10Z,13Z,16Z,19Z)); Water

## Summary
A triglyceride (TG, triacylglycerol, TAG, or triacylglyceride) is an ester derived from glycerol and three fatty acids. Triglycerides are the main constituents of body fat in humans and other animals, as well as vegetable fat. They are also present in the blood to enable the bidirectional transference of adipose fat and blood glucose from the liver, and are a major component of human skin oils. (Wikipedia) De novo biosynthesis of triglycerides is also known as the phosphatidic acid pathway, and it is mainly associated with the liver and adipose tissue. All membrane-localized enzymes are coloured dark green in the image. First, dihydroxyacetone phosphate (or glycerone phosphate) from glycolysis is used by the cytosolic enzyme glycerol-3-phosphate dehydrogenase [NAD(+)] to synthesize sn-glycerol 3-phosphate. Second, the mitochondrial outer membrane enzyme glycerol-3-phosphate acyltransferase esterifies an acyl-group to the sn-1 position of sn-glycerol 3-phosphate to form 1-acyl-sn-glycerol 3-phosphate (lysophosphatidic acid or LPA). The next three steps are localized to the endoplasmic reticulum membrane. The enzyme 1-acyl-sn-glycerol-3-phosphate acyltransferase converts LPA into phosphatidic acid (1,2-diacyl-sn-glycerol 3-phosphate) by esterifying an acyl-group to the sn-2 position of the glycerol backbone. Next, magnesium-dependent phosphatidate phosphatase catalyzes the conversion of phosphatidic acid into diacylglycerol. Last, the enzyme diacylglycerol O-acyltransferase synthesizes triacylglycerol from diacylglycerol and a fatty acyl-CoA.

## References
PMID 18238778, PMID 21873652, PMID 16214399, PMID 8944226, PMID 24549054, PMID 7772607, PMID 14702039, PMID 17974005

Pathway: De Novo Triacylglycerol Biosynthesis TG(14:1(9Z)/22:6(4Z,7Z,10Z,13Z,16Z,19Z)/22:6(4Z,7Z,10Z,13Z,16Z,19Z)) (SMP0021179, PW022054)